GCF_001421705 (apachecolab/GEM-Generation-Pipeline): Selenoamino acid metabolism
Organism: an organism or community that the file does not name
4 reactions and 2 genes.
The model file names no subsystems; reactions are grouped by the subsystem or pathway that their identifiers have in BiGG, VMH, KEGG or MetaCyc, so a group may be only a fragment of its pathway.

- ATP + H+ + Selenate → Adenylylselenate + Diphosphate in the cytosol. Selenate adenylyltransferase (EC 2.7.7.4), encoded by WP_082448333.1.
- Adenylylselenate + ATP → 3'-Phosphoadenylylselenate + ADP + H+ in the cytosol. Adenylyl-selenate kinase (EC 2.7.1.25), encoded by WP_082448333.1.
- O-Acetyl-L-serine + Selenide → Acetate + Selenocysteine in the cytosol. O3-Acetyl-L-serine acetate-lyase (adding hydrogen sulfide), cytosol (EC 2.5.1.47), encoded by WP_055833517.1.
- Nicotinamide adenine dinucleotide phosphate - reduced + Selenocysteine → L-Alanine + Nicotinamide adenine dinucleotide phosphate + Selenide in the cytosol. Selenocysteine lyase (nadph), no gene assigned.

Genes: WP_055833517.1, WP_082448333.1